One subsystem of AGORA2 Bacillus cereus BAG5O 1, a genome-scale metabolic model of Bacillus cereus BAG5O 1, version 2.01: 15 reactions and 39 genes.

- 2-Hydroxybutyrate + NAD+ ⇌ 2-Oxobutanoate + H+ + NADH in the cytosol. 2-Hydroxybutyrate:NAD+ Oxidoreductase (EC 1.1.1.27), encoded by IEC_RS20865 or WP_000828231.1 or WP_000715347.1 or WP_000715319.1 or IEC_RS05610 or IEC_RS20245. Rhea 36374; KEGG R01000; MetaNetX MNXR94796.
- 2-Oxobutanoate + CoA → Formate + Propanoyl-CoA in the cytosol. 2-Oxobutanoate formate lyase (EC 2.3.1.54), encoded by IEC_RS25525. MetaNetX MNXR3938.
- H2O + Oxaloacetate + Propanoyl-CoA → 2-methylcitrate(3-) + CoA + H+ in the cytosol. 2-Methylcitrate Synthase (EC 2.3.3.5), encoded by IEC_RS07645 or IEC_RS01835. Rhea 23783; KEGG R00931; MetaNetX MNXR101417.
- 2-methylcitrate(3-) → (Z)-but-2-ene-1,2,3-tricarboxylate + H2O in the cytosol. 2-methylcitrate dehydratase (EC 4.2.1.79), encoded by WP_000598146.1 or IEC_RS07650. MetaNetX MNXR33677.
- (Z)-but-2-ene-1,2,3-tricarboxylate + H2O ⇌ (2S,3R)-3-hydroxybutane-1,2,3-tricarboxylate in the cytosol. 2-Methylisocitrate Dehydratase (EC 4.2.1.99), encoded by IEC_RS13460. MetaNetX MNXR3548.
- (2S,3R)-3-hydroxybutane-1,2,3-tricarboxylate ⇌ Pyruvate + Succinate in the cytosol. methylisocitrate lyase (EC 4.1.3.30), encoded by IEC_RS07655 or WP_000312644.1. MetaNetX MNXR3442.
- Malonyl-CoA + Pyruvate ⇌ Acetyl-CoA + Oxaloacetate in the cytosol. Malonyl CoA pyruvate carboxytransferase, encoded by WP_000018838.1 or IEC_RS14975. MetaNetX MNXR14578.
- (S)-methylmalonyl-CoA(5-) + Pyruvate ⇌ Oxaloacetate + Propanoyl-CoA in the cytosol. S 2 Methyl 3 oxopropanoyl CoA pyruvate carboxyltransferase, encoded by IEC_RS14975 or WP_000018838.1. MetaNetX MNXR84576.
- phosphate + Propanoyl-CoA → CoA + Propanoyl phosphate in the cytosol. Phosphate acetyltransferase (EC 2.3.1.8), encoded by WP_000067220.1 or IEC_RS22645. MetaNetX MNXR4501.
- ADP + Propanoyl phosphate ⇌ ATP + Propionate in the cytosol. Propionate kinase (EC 2.7.2.1), encoded by IEC_RS18970 or WP_000034585.1. MetaNetX MNXR4375.
- ATP + CoA + Propionate → ADP + phosphate + Propanoyl-CoA in the cytosol. Acetate Coenzyme A Ligase (ADP-Forming) (EC 6.2.1.13), encoded by IEC_RS19205 and unknown gene. MetaNetX MNXR95221.
- Acetoacetate + ATP + CoA → Acetoacetyl-CoA + AMP + Diphosphate in the cytosol. Acetoacetyl Coenzyme A:Acetate Coa-Transferase (EC 6.2.1.16), encoded by (IEC_RS09460 or IEC_RS13520 or IEC_RS01735 or WP_000414726.1 or IEC_RS00815 or WP_000980193.1 or WP_000281987.1 or IEC_RS12520 or WP_001055206.1 or IEC_RS18415) and IEC_RS08530. Rhea 16120; KEGG R01357; MetaNetX MNXR95136.
- ATP + H+ + Isobutyrate, 2-Methylpropanoate ⇌ 2-Methylpropanoyl phosphate + ADP in the cytosol. ATP:branched-chain-fatty-acid 1-phosphotransferase, encoded by WP_000448019.1 or WP_000692465.1.
- Homocitrate ⇌ H2O + cis-Homoaconitate (iAF692) in the cytosol. 2-Hydroxybutane-1,2,4-tricarboxylate hydro-lyase, encoded by WP_000877703.1. MetaNetX MNXR3441.
- CoA + 3-oxopropanoate + NADP+ ⇌ H+ + Malonyl-CoA + NADPH in the cytosol. 3-Oxopropanoate:NADP+ oxidoreductase (decarboxylating, CoA-acetylating), encoded by WP_000414844.1 or WP_000039424.1 or IEC_RS14530 or IEC_RS08075. MetaNetX MNXR8994.

Subsystem: Propanoate metabolism